# Metabolic pathways - Methanosarcina siciliae T4/M (part 2 of 5)
KEGG pathway msw01100
Organism: Methanosarcina siciliae T4/M (Prokaryotes > Archaea > Methanobacteriota > Methanosarcina)
Genes are placed on KEGG's reference pathway by orthology. The organism may not use every step.

Ornithine biosynthesis, glutamate => ornithine (module M00028, complete in this genome)
Step 2: N-Acetyl-L-glutamate <=> N-Acetyl-L-glutamate 5-phosphate. ATP + N-Acetyl-L-glutamate <=> ADP + N-Acetyl-L-glutamate 5-phosphate (R02649, EC 2.7.2.8). Catalysed by acetylglutamate kinase: MSSIT_3866.
Step 3: N-Acetyl-L-glutamate 5-phosphate <=> N-Acetyl-L-glutamate 5-semialdehyde. N-Acetyl-L-glutamate 5-semialdehyde + Orthophosphate + NADP+ <=> N-Acetyl-L-glutamate 5-phosphate + NADPH + H+ (R03443, EC 1.2.1.38). Catalysed by N-acetyl-gamma-glutamyl-phosphate reductase: MSSIT_1030.
Step 4: N-Acetyl-L-glutamate 5-semialdehyde <=> N-Acetylornithine. N-Acetylornithine + 2-Oxoglutarate <=> N-Acetyl-L-glutamate 5-semialdehyde + L-Glutamate (R02283, EC 2.6.1.11). Catalysed by acetylornithine/N-succinyldiaminopimelate aminotransferase: MSSIT_0088, MSSIT_3962.
Step 5: N-Acetylornithine <=> L-Ornithine. N-Acetylornithine + L-Glutamate <=> L-Ornithine + N-Acetyl-L-glutamate (R02282, EC 2.3.1.35). Catalysed by glutamate N-acetyltransferase / amino-acid N-acetyltransferase: MSSIT_1028.

Pyrimidine ribonucleotide biosynthesis, UMP => UDP/UTP,CDP/CTP (module M00052, complete in this genome)
Step 1: UMP <=> UDP. ATP + UMP <=> ADP + UDP (R00158, EC 2.7.4.22). Catalysed by uridylate kinase: MSSIT_0323.
Step 2: UDP <=> UTP. ATP + UDP <=> ADP + UTP (R00156, EC 2.7.4.6). Catalysed by nucleoside-diphosphate kinase: MSSIT_1742.
Step 3: UTP <=> CTP. ATP + UTP + Ammonia <=> ADP + Orthophosphate + CTP (R00571, EC 6.3.4.2). Catalysed by CTP synthase: MSSIT_1295. Alternatively: ATP + UTP + L-Glutamine + H2O <=> ADP + Orthophosphate + CTP + L-Glutamate (R00573, EC 6.3.4.2). Catalysed by CTP synthase: MSSIT_1295.
Step 4: CTP <=> CDP. ATP + CDP <=> ADP + CTP (R00570, EC 2.7.4.6). Catalysed by nucleoside-diphosphate kinase: MSSIT_1742.

Citrate cycle, first carbon oxidation, oxaloacetate => 2-oxoglutarate (module M00010, complete in this genome)
Step 1: Oxaloacetate + Acetyl-CoA <=> Citrate. Citrate + CoA <=> Acetyl-CoA + H2O + Oxaloacetate (R00351, EC 2.3.3.1, 2.3.3.3). Catalysed by citrate synthase: MSSIT_0206; citrate (Re)-synthase: MSSIT_3423.
Step 2: Citrate <=> Isocitrate. Citrate <=> cis-Aconitate + H2O (R01325, EC 4.2.1.3). Catalysed by aconitate hydratase: MSSIT_0207. Then: Isocitrate <=> cis-Aconitate + H2O (R01900, EC 4.2.1.3). Catalysed by aconitate hydratase: MSSIT_0207. Alternatively: Citrate <=> Isocitrate (R01324, EC 4.2.1.3). Catalysed by aconitate hydratase: MSSIT_0207.
Step 3: Isocitrate <=> 2-Oxoglutarate. Isocitrate + NAD+ <=> 2-Oxoglutarate + CO2 + NADH + H+ (R00709, EC 1.1.1.41). Catalysed by isocitrate dehydrogenase (NAD+): MSSIT_3422.

Molybdenum cofactor biosynthesis, GTP => molybdenum cofactor (module M00880, complete in this genome)
Step 1: GTP <=> (8S)-3',8-Cyclo-7,8-dihydroguanosine 5'-triphosphate. GTP + S-Adenosyl-L-methionine + Reduced acceptor <=> (8S)-3',8-Cyclo-7,8-dihydroguanosine 5'-triphosphate + 5'-Deoxyadenosine + L-Methionine + Acceptor (R09394, EC 4.1.99.22). Catalysed by GTP 3',8-cyclase: MSSIT_0075.
Step 2: (8S)-3',8-Cyclo-7,8-dihydroguanosine 5'-triphosphate <=> Precursor Z. (8S)-3',8-Cyclo-7,8-dihydroguanosine 5'-triphosphate + H2O <=> Precursor Z + Diphosphate (R11372, EC 4.6.1.17). Catalysed by cyclic pyranopterin monophosphate synthase: MSSIT_2879.
Step 3: Precursor Z <=> Molybdopterin. Precursor Z + 2 Thiocarboxy-[sulfur-carrier protein] <=> Molybdopterin + 2 Sulfur-carrier protein (R09395, EC 2.8.1.12). Catalysed by molybdopterin synthase catalytic subunit: MSSIT_1822.
Step 4: Molybdopterin <=> Adenylated molybdopterin. ATP + Molybdopterin <=> Diphosphate + Adenylated molybdopterin (R09726, EC 2.7.7.75). Catalysed by molybdopterin adenylyltransferase: MSSIT_0155.
Step 5: Adenylated molybdopterin <=> Molybdoenzyme molybdenum cofactor. Adenylated molybdopterin + Molybdate <=> Molybdoenzyme molybdenum cofactor + AMP + H2O (R09735, EC 2.10.1.1). Catalysed by molybdopterin molybdotransferase: MSSIT_3558, MSSIT_3631.

Thiamine biosynthesis, archaea, AIR (+ NAD+) => TMP/TPP (module M00896, complete in this genome)
Step 1: Glycine + NAD+ <=> ADP-5-ethyl-4-methylthiazole-2-carboxylate. NAD+ + Glycine + Hydrogen sulfide <=> Nicotinamide + ADP-5-ethyl-4-methylthiazole-2-carboxylate + 3 H2O (R12026, EC 2.4.2.59). Catalysed by sulfide-dependent adenosine diphosphate thiazole synthase: MSSIT_2540.
Step 2: ADP-5-ethyl-4-methylthiazole-2-carboxylate <=> 2-(2-Carboxy-4-methylthiazol-5-yl)ethyl phosphate. Reaction R10711. No gene is listed for this step.
Step 3: New starting compound: Aminoimidazole ribotide <=> 4-Amino-2-methyl-5-(phosphooxymethyl)pyrimidine. Aminoimidazole ribotide + S-Adenosyl-L-methionine <=> 4-Amino-2-methyl-5-(phosphooxymethyl)pyrimidine + 5'-Deoxyadenosine + L-Methionine + Formate + CO (R03472, EC 4.1.99.17). Catalysed by phosphomethylpyrimidine synthase: MSSIT_2209, MSSIT_3612.
Step 4: 4-Amino-2-methyl-5-(phosphooxymethyl)pyrimidine <=> 4-Amino-5-hydroxymethyl-2-methylpyrimidine diphosphate. ATP + 4-Amino-2-methyl-5-(phosphooxymethyl)pyrimidine <=> ADP + 4-Amino-5-hydroxymethyl-2-methylpyrimidine diphosphate (R04509, EC 2.7.4.7). Catalysed by hydroxymethylpyrimidine kinase / phosphomethylpyrimidine kinase / thiamine-phosphate diphosphorylase: MSSIT_1117.
Step 5: 4-Amino-5-hydroxymethyl-2-methylpyrimidine diphosphate + 2-(2-Carboxy-4-methylthiazol-5-yl)ethyl phosphate <=> Thiamin monophosphate. 4-Amino-5-hydroxymethyl-2-methylpyrimidine diphosphate + 2-(2-Carboxy-4-methylthiazol-5-yl)ethyl phosphate <=> Thiamin monophosphate + Diphosphate + CO2 (R10712, EC 2.5.1.3). Catalysed by thiamine-phosphate pyrophosphorylase: MSSIT_1488; hydroxymethylpyrimidine kinase / phosphomethylpyrimidine kinase / thiamine-phosphate diphosphorylase: MSSIT_1117.
Step 6: Thiamin monophosphate <=> Thiamin diphosphate. ATP + Thiamin monophosphate <=> ADP + Thiamin diphosphate (R00617, EC 2.7.4.16). Catalysed by thiamine-monophosphate kinase: MSSIT_3949.

GABA (gamma-Aminobutyrate) shunt (module M00027, complete in this genome)
Step 1: L-Glutamate <=> 4-Aminobutanoate. L-Glutamate <=> 4-Aminobutanoate + CO2 (R00261, EC 4.1.1.15). Catalysed by glutamate decarboxylase: MSSIT_1851.
Step 2: 4-Aminobutanoate <=> Succinate semialdehyde. 4-Aminobutanoate + 2-Oxoglutarate <=> Succinate semialdehyde + L-Glutamate (R01648, EC 2.6.1.19). Catalysed by 4-aminobutyrate aminotransferase: MSSIT_2550.
Step 3: Succinate semialdehyde <=> Succinate. Succinate semialdehyde + NAD+ + H2O <=> Succinate + NADH + H+ (R00713, EC 1.2.1.16). Catalysed by succinate-semialdehyde dehydrogenase / glutarate-semialdehyde dehydrogenase: MSSIT_2715. Alternatively: Succinate semialdehyde + NADP+ + H2O <=> Succinate + NADPH + H+ (R00714, EC 1.2.1.16, 1.2.1.79). Catalysed by succinate-semialdehyde dehydrogenase / glutarate-semialdehyde dehydrogenase: MSSIT_2715.

Adenine ribonucleotide biosynthesis, IMP => ADP,ATP (module M00049, complete in this genome)
Step 1: IMP <=> N6-(1,2-Dicarboxyethyl)-AMP. GTP + IMP + L-Aspartate <=> GDP + Orthophosphate + N6-(1,2-Dicarboxyethyl)-AMP (R01135, EC 6.3.4.4). Catalysed by adenylosuccinate synthase: MSSIT_3532.
Step 2: N6-(1,2-Dicarboxyethyl)-AMP <=> AMP. N6-(1,2-Dicarboxyethyl)-AMP <=> Fumarate + AMP (R01083, EC 4.3.2.2). Catalysed by adenylosuccinate lyase: MSSIT_3314.
Step 3: AMP <=> ADP. ATP + AMP <=> 2 ADP (R00127, EC 2.7.4.3). Catalysed by adenylate kinase: MSSIT_2983; adenylate kinase: MSSIT_3139.
Step 4: ADP <=> ATP. ATP + NDP <=> ADP + Nucleoside triphosphate (R00331, EC 2.7.4.6). Catalysed by nucleoside-diphosphate kinase: MSSIT_1742.

dTDP-L-Rha biosynthesis, Glc-1P => dTDP-L-Rha (module M00793, complete in this genome)
Step 1: D-Glucose 1-phosphate <=> dTDP-glucose. dTTP + D-Glucose 1-phosphate <=> Diphosphate + dTDP-glucose (R02328, EC 2.7.7.24). Catalysed by glucose-1-phosphate thymidylyltransferase: MSSIT_1196, MSSIT_2895; UDP-N-acetylglucosamine diphosphorylase / glucose-1-phosphate thymidylyltransferase / UDP-N-acetylgalactosamine diphosphorylase / glucosamine-1-phosphate N-acetyltransferase / galactosamine-1-phosphate N-acetyltransferase: MSSIT_1193.
Step 2: dTDP-glucose <=> dTDP-4-oxo-6-deoxy-D-glucose. dTDP-glucose <=> dTDP-4-oxo-6-deoxy-D-glucose + H2O (R06513, EC 4.2.1.46). Catalysed by dTDP-glucose 4,6-dehydratase: MSSIT_2897, MSSIT_3170.
Step 3: dTDP-4-oxo-6-deoxy-D-glucose <=> dTDP-4-dehydro-beta-L-rhamnose (R06514, EC 5.1.3.13). Catalysed by dTDP-4-dehydrorhamnose 3,5-epimerase: MSSIT_1926, MSSIT_2899, MSSIT_3171.
Step 4: dTDP-4-dehydro-beta-L-rhamnose <=> dTDP-L-rhamnose. dTDP-L-rhamnose + NADP+ <=> dTDP-4-dehydro-beta-L-rhamnose + NADPH + H+ (R02777, EC 1.1.1.133). Catalysed by dTDP-4-dehydrorhamnose reductase: MSSIT_2896.

Coenzyme F430 biosynthesis, sirohydrochlorin => coenzyme F430 (module M00836, complete in this genome)
Step 1: Sirohydrochlorin <=> Nickel-sirohydrochlorin. Sirohydrochlorin + Nickel(2+) <=> Nickel-sirohydrochlorin + 2 H+ (R11626, EC 4.99.1.11). Catalysed by sirohydrochlorin cobalto/nickelchelatase: MSSIT_1127, MSSIT_2845.
Step 2: Nickel-sirohydrochlorin <=> Nickel-sirohydrochlorin a,c-diamide. Nickel-sirohydrochlorin + 2 ATP + 2 L-Glutamine + 2 H2O <=> Nickel-sirohydrochlorin a,c-diamide + 2 ADP + 2 L-Glutamate + 2 Orthophosphate (R11627, EC 6.3.5.12). Catalysed by Ni-sirohydrochlorin a,c-diamide synthase: MSSIT_2849.
Step 3: Nickel-sirohydrochlorin a,c-diamide <=> 15,17(3)-Seco-F430-17(3)-acid. ATP + Nickel-sirohydrochlorin a,c-diamide + 3 Reduced acceptor + H2O <=> ADP + Orthophosphate + 15,17(3)-Seco-F430-17(3)-acid + 3 Acceptor (R11628, EC 6.3.3.7). Catalysed by Ni-sirohydrochlorin a,c-diamide reductive cyclase subunit CfbC: MSSIT_2848; Ni-sirohydrochlorin a,c-diamide reductive cyclase subunit CfbD: MSSIT_2847.
Step 4: 15,17(3)-Seco-F430-17(3)-acid <=> Coenzyme F430. 15,17(3)-Seco-F430-17(3)-acid + ATP <=> Coenzyme F430 + ADP + Orthophosphate (R11629, EC 6.4.1.9). Catalysed by coenzyme F430 synthetase: MSSIT_2846.

UDP-GlcNAc biosynthesis, prokaryotes, Fru-6P => UDP-GlcNAc (module M00909, complete in this genome)
Step 1: D-Fructose 6-phosphate <=> D-Glucosamine 6-phosphate. L-Glutamine + D-Fructose 6-phosphate <=> L-Glutamate + D-Glucosamine 6-phosphate (R00768, EC 2.6.1.16). Catalysed by glutamine---fructose-6-phosphate transaminase (isomerizing): MSSIT_1195.
Step 2: D-Glucosamine 6-phosphate <=> alpha-D-Glucosamine 1-phosphate. alpha-D-Glucosamine 1-phosphate <=> D-Glucosamine 6-phosphate (R02060, EC 5.4.2.10). Catalysed by phosphoglucosamine mutase: MSSIT_1194.
Step 3: alpha-D-Glucosamine 1-phosphate <=> N-Acetyl-alpha-D-glucosamine 1-phosphate. Acetyl-CoA + alpha-D-Glucosamine 1-phosphate <=> CoA + N-Acetyl-alpha-D-glucosamine 1-phosphate (R05332, EC 2.3.1.157). Catalysed by UDP-N-acetylglucosamine diphosphorylase / glucose-1-phosphate thymidylyltransferase / UDP-N-acetylgalactosamine diphosphorylase / glucosamine-1-phosphate N-acetyltransferase / galactosamine-1-phosphate N-acetyltransferase: MSSIT_1193.
Step 4: N-Acetyl-alpha-D-glucosamine 1-phosphate <=> UDP-N-acetyl-alpha-D-glucosamine. UTP + N-Acetyl-alpha-D-glucosamine 1-phosphate <=> Diphosphate + UDP-N-acetyl-alpha-D-glucosamine (R00416, EC 2.7.7.23). Catalysed by UDP-N-acetylglucosamine diphosphorylase / glucose-1-phosphate thymidylyltransferase / UDP-N-acetylgalactosamine diphosphorylase / glucosamine-1-phosphate N-acetyltransferase / galactosamine-1-phosphate N-acetyltransferase: MSSIT_1193.

Thiamine salvage pathway, HMP/HET => TMP (module M00899, complete in this genome)
Step 1: 5-(2-Hydroxyethyl)-4-methylthiazole <=> 4-Methyl-5-(2-phosphooxyethyl)thiazole. ATP + 5-(2-Hydroxyethyl)-4-methylthiazole <=> ADP + 4-Methyl-5-(2-phosphooxyethyl)thiazole (R04448, EC 2.7.1.50). Catalysed by hydroxyethylthiazole kinase: MSSIT_1487.
Step 2: New starting compound: 4-Amino-5-hydroxymethyl-2-methylpyrimidine <=> 4-Amino-2-methyl-5-(phosphooxymethyl)pyrimidine. ATP + 4-Amino-5-hydroxymethyl-2-methylpyrimidine <=> ADP + 4-Amino-2-methyl-5-(phosphooxymethyl)pyrimidine (R03471, EC 2.7.1.49). Catalysed by hydroxymethylpyrimidine kinase / phosphomethylpyrimidine kinase / thiamine-phosphate diphosphorylase: MSSIT_1117.
Step 3: 4-Amino-2-methyl-5-(phosphooxymethyl)pyrimidine <=> 4-Amino-5-hydroxymethyl-2-methylpyrimidine diphosphate. Reaction R04509 (MSSIT_1117), as in step 4 of module M00896.
Step 4: 4-Amino-5-hydroxymethyl-2-methylpyrimidine diphosphate + 4-Methyl-5-(2-phosphooxyethyl)thiazole <=> Thiamin monophosphate. 4-Amino-5-hydroxymethyl-2-methylpyrimidine diphosphate + 4-Methyl-5-(2-phosphooxyethyl)thiazole <=> Diphosphate + Thiamin monophosphate (R03223, EC 2.5.1.3). Catalysed by thiamine-phosphate pyrophosphorylase: MSSIT_1488; hydroxymethylpyrimidine kinase / phosphomethylpyrimidine kinase / thiamine-phosphate diphosphorylase: MSSIT_1117.

Serine biosynthesis, glycerate-3P => serine (module M00020, complete in this genome)
Step 1: 3-Phospho-D-glycerate <=> 3-Phosphonooxypyruvate. 3-Phospho-D-glycerate + NAD+ <=> 3-Phosphonooxypyruvate + NADH + H+ (R01513, EC 1.1.1.95). Catalysed by D-3-phosphoglycerate dehydrogenase / 2-oxoglutarate reductase: MSSIT_0507.
Step 2: 3-Phosphonooxypyruvate <=> O-Phospho-L-serine. O-Phospho-L-serine + 2-Oxoglutarate <=> 3-Phosphonooxypyruvate + L-Glutamate (R04173, EC 2.6.1.52). Catalysed by phosphoserine aminotransferase: MSSIT_2148.
Step 3: O-Phospho-L-serine <=> L-Serine. O-Phospho-L-serine + H2O <=> L-Serine + Orthophosphate (R00582, EC 3.1.3.3). Catalysed by phosphoserine phosphatase: MSSIT_3701.

C10-C20 isoprenoid biosynthesis, bacteria (module M00364, complete in this genome)
Step 1: Dimethylallyl diphosphate + Isopentenyl diphosphate <=> Geranyl diphosphate. Dimethylallyl diphosphate + Isopentenyl diphosphate <=> Diphosphate + Geranyl diphosphate (R01658, EC 2.5.1.1). Catalysed by geranylgeranyl diphosphate synthase, type I: MSSIT_0520.
Step 2: Geranyl diphosphate + Isopentenyl diphosphate <=> trans,trans-Farnesyl diphosphate. Geranyl diphosphate + Isopentenyl diphosphate <=> Diphosphate + trans,trans-Farnesyl diphosphate (R02003, EC 2.5.1.10). Catalysed by geranylgeranyl diphosphate synthase, type I: MSSIT_0520.
Step 3: trans,trans-Farnesyl diphosphate + Isopentenyl diphosphate <=> Geranylgeranyl diphosphate. trans,trans-Farnesyl diphosphate + Isopentenyl diphosphate <=> Diphosphate + Geranylgeranyl diphosphate (R02061, EC 2.5.1.29). Catalysed by geranylgeranyl diphosphate synthase, type I: MSSIT_0520.

Proline biosynthesis, glutamate => proline (module M00015, complete in this genome)
Step 1: L-Glutamate <=> L-Glutamyl 5-phosphate. ATP + L-Glutamate <=> ADP + L-Glutamyl 5-phosphate (R00239, EC 2.7.2.11). Catalysed by glutamate 5-kinase: MSSIT_1921, MSSIT_3545.
Step 2: L-Glutamyl 5-phosphate <=> L-Glutamate 5-semialdehyde. L-Glutamate 5-semialdehyde + Orthophosphate + NADP+ <=> L-Glutamyl 5-phosphate + NADPH + H+ (R03313, EC 1.2.1.41). Catalysed by glutamate-5-semialdehyde dehydrogenase: MSSIT_3546.
Step 3: L-Glutamate 5-semialdehyde <=> (S)-1-Pyrroline-5-carboxylate. L-Glutamate 5-semialdehyde <=> (S)-1-Pyrroline-5-carboxylate + H2O (R03314). Non-enzymatic.
Step 4: (S)-1-Pyrroline-5-carboxylate <=> L-Proline. L-Proline + NADP+ <=> (S)-1-Pyrroline-5-carboxylate + NADPH + H+ (R01251, EC 1.5.1.2). Catalysed by pyrroline-5-carboxylate reductase: MSSIT_3544.

Isoleucine biosynthesis, pyruvate => 2-oxobutanoate (module M00535, complete in this genome)
Step 1: Pyruvate <=> (R)-2-Methylmalate. Acetyl-CoA + Pyruvate + H2O <=> (R)-2-Methylmalate + CoA (R07399, EC 2.3.3.21). Catalysed by (R)-citramalate synthase: MSSIT_3194.
Step 2: (R)-2-Methylmalate <=> 2-Methylmaleate. (R)-2-Methylmalate <=> 2-Methylmaleate + H2O (R03896, EC 4.2.1.35). Catalysed by 3-isopropylmalate/(R)-2-methylmalate dehydratase large subunit: MSSIT_1684; 3-isopropylmalate/(R)-2-methylmalate dehydratase small subunit: MSSIT_0166.
Step 3: 2-Methylmaleate <=> D-erythro-3-Methylmalate. 2-Methylmaleate + H2O <=> D-erythro-3-Methylmalate (R03898, EC 4.2.1.35). Catalysed by 3-isopropylmalate/(R)-2-methylmalate dehydratase large subunit: MSSIT_1684; 3-isopropylmalate/(R)-2-methylmalate dehydratase small subunit: MSSIT_0166.
Step 4: D-erythro-3-Methylmalate <=> 2-Oxobutanoate. Reaction R00994. No gene is listed for this step.

Acetyl-CoA pathway, CO2 => acetyl-CoA (module M00422, complete in this genome)
Step 1: CO2 <=> CO. CO + H2O + 2 Oxidized ferredoxin <=> CO2 + 2 Reduced ferredoxin + 2 H+ (R07157, EC 1.2.7.4). Catalysed by anaerobic carbon-monoxide dehydrogenase, CODH/ACS complex subunit alpha: MSSIT_3039, MSSIT_3208, MSSIT_3674; anaerobic carbon-monoxide dehydrogenase, CODH/ACS complex subunit epsilon: MSSIT_3041, MSSIT_3209; anaerobic carbon-monoxide dehydrogenase iron sulfur subunit: MSSIT_1290; anaerobic carbon-monoxide dehydrogenase catalytic subunit: MSSIT_0920.
Step 2: CO <=> Acetyl-CoA. Reaction R09096 (MSSIT_3042, MSSIT_3210, MSSIT_3045, MSSIT_3213, MSSIT_3046, MSSIT_3214), as in step 3 of module M00357. Alternatively: Acetyl-CoA + Tetrahydrosarcinapterin <=> CoA + 5-Methyl-H4SPT + CO (R10219). Catalysed by acetyl-CoA decarbonylase/synthase, CODH/ACS complex subunit beta: MSSIT_3042, MSSIT_3210; acetyl-CoA decarbonylase/synthase, CODH/ACS complex subunit delta: MSSIT_3045, MSSIT_3213; acetyl-CoA decarbonylase/synthase, CODH/ACS complex subunit gamma: MSSIT_3046, MSSIT_3214.

Pentose phosphate pathway, archaea, fructose-6P => ribose-5P (module M00580, complete in this genome)
Step 1: D-Fructose 6-phosphate <=> D-arabino-Hex-3-ulose 6-phosphate. D-arabino-Hex-3-ulose 6-phosphate <=> D-Fructose 6-phosphate (R05339, EC 5.3.1.27). Catalysed by 6-phospho-3-hexuloisomerase: MSSIT_1678; 3-hexulose-6-phosphate synthase / 6-phospho-3-hexuloisomerase: MSSIT_3879.
Step 2: D-arabino-Hex-3-ulose 6-phosphate <=> D-Ribulose 5-phosphate. D-Ribulose 5-phosphate + Formaldehyde <=> D-arabino-Hex-3-ulose 6-phosphate (R05338, EC 4.1.2.43). Catalysed by bifunctional enzyme Fae/Hps: MSSIT_0039; 3-hexulose-6-phosphate synthase / 6-phospho-3-hexuloisomerase: MSSIT_3879.
Step 3: D-Ribulose 5-phosphate <=> D-Ribose 5-phosphate. D-Ribose 5-phosphate <=> D-Ribulose 5-phosphate (R01056, EC 5.3.1.6). Catalysed by ribose 5-phosphate isomerase A: MSSIT_1492.

Leucine biosynthesis, 2-oxoisovalerate => 2-oxoisocaproate (module M00432, complete in this genome)
Step 1: 3-Methyl-2-oxobutanoic acid + Acetyl-CoA <=> alpha-Isopropylmalate. alpha-Isopropylmalate + CoA <=> Acetyl-CoA + 3-Methyl-2-oxobutanoic acid + H2O (R01213, EC 2.3.3.13). Catalysed by 2-isopropylmalate synthase: MSSIT_0036.
Step 2: alpha-Isopropylmalate => (2R,3S)-3-Isopropylmalate. alpha-Isopropylmalate <=> 2-Isopropylmaleate + H2O (R03968, EC 4.2.1.33). Catalysed by 3-isopropylmalate/(R)-2-methylmalate dehydratase large subunit: MSSIT_1684; 3-isopropylmalate/(R)-2-methylmalate dehydratase small subunit: MSSIT_0166. Then: (2R,3S)-3-Isopropylmalate <=> 2-Isopropylmaleate + H2O (R04001, EC 4.2.1.33). Catalysed by 3-isopropylmalate/(R)-2-methylmalate dehydratase large subunit: MSSIT_1684; 3-isopropylmalate/(R)-2-methylmalate dehydratase small subunit: MSSIT_0166.
Step 3: (2R,3S)-3-Isopropylmalate <=> 4-Methyl-2-oxopentanoate. Reaction R04426 then R01652. No gene is listed for this step.

Arginine biosynthesis, ornithine => arginine (module M00844, complete in this genome)
Step 1: Carbamoyl phosphate + L-Ornithine <=> L-Citrulline. Carbamoyl phosphate + L-Ornithine <=> Orthophosphate + L-Citrulline (R01398, EC 2.1.3.3). Catalysed by ornithine carbamoyltransferase: MSSIT_1266.
Step 2: L-Citrulline + L-Aspartate <=> N-(L-Arginino)succinate. ATP + L-Citrulline + L-Aspartate <=> AMP + Diphosphate + N-(L-Arginino)succinate (R01954, EC 6.3.4.5). Catalysed by argininosuccinate synthase: MSSIT_2323.
Step 3: N-(L-Arginino)succinate <=> L-Arginine + Fumarate. N-(L-Arginino)succinate <=> Fumarate + L-Arginine (R01086, EC 4.3.2.1). Catalysed by argininosuccinate lyase: MSSIT_2348.

Heme biosynthesis, archaea, siroheme => heme (module M00847, complete in this genome)
Step 1: Siroheme <=> 12,18-Didecarboxysiroheme. Siroheme <=> 12,18-Didecarboxysiroheme + 2 CO2 (R12000, EC 4.1.1.111). Catalysed by siroheme decarboxylase: MSSIT_0492, MSSIT_0493.
Step 2: 12,18-Didecarboxysiroheme <=> Fe-coproporphyrin III (R12001). Catalysed by Fe-coproporphyrin III synthase: MSSIT_2681.
Step 3: Fe-coproporphyrin III <=> Heme. Fe-coproporphyrin III + 2 S-Adenosyl-L-methionine <=> Heme + 2 CO2 + 2 5'-Deoxyadenosine + 2 L-Methionine (R12002, EC 1.3.98.6). Catalysed by AdoMet-dependent heme synthase: MSSIT_0491.

CMP-Leg5Ac7Ac biosynthesis, UDP-BacNAc4NAc => CMP-Leg5Ac7Ac (module M01011, complete in this genome)
Step 1: UDP-N,N'-diacetylbacillosamine <=> 2,4-Diacetamido-2,4,6-trideoxy-D-mannopyranose. UDP-N,N'-diacetylbacillosamine + H2O <=> UDP + 2,4-Diacetamido-2,4,6-trideoxy-D-mannopyranose (R10187, EC 3.2.1.184). Catalysed by GDP/UDP-N,N'-diacetylbacillosamine 2-epimerase (hydrolysing): MSSIT_2301.
Step 2: 2,4-Diacetamido-2,4,6-trideoxy-D-mannopyranose <=> N,N'-Diacetyllegionaminate. 2,4-Diacetamido-2,4,6-trideoxy-D-mannopyranose + Phosphoenolpyruvate + H2O <=> N,N'-Diacetyllegionaminate + Orthophosphate (R10304, EC 2.5.1.101). Catalysed by N,N'-diacetyllegionaminate synthase: MSSIT_2302.
Step 3: N,N'-Diacetyllegionaminate <=> CMP-N,N'-diacetyllegionaminate. CTP + N,N'-Diacetyllegionaminate <=> CMP-N,N'-diacetyllegionaminate + Diphosphate (R10182, EC 2.7.7.82). Catalysed by CMP-N,N'-diacetyllegionaminic acid synthase: MSSIT_2303.

GDP-Man biosynthesis, Fru-6P => GDP-Man (module M01000, complete in this genome)
Step 1: D-Fructose 6-phosphate <=> D-Mannose 6-phosphate. D-Mannose 6-phosphate <=> D-Fructose 6-phosphate (R00772, EC 5.3.1.8). Catalysed by mannose-1-phosphate guanylyltransferase / mannose-6-phosphate isomerase: MSSIT_3172.
Step 2: D-Mannose 6-phosphate <=> D-Mannose 1-phosphate (R01818, EC 5.4.2.8). Catalysed by phosphomannomutase / phosphoglucomutase: MSSIT_0200.
Step 3: D-Mannose 1-phosphate <=> GDP-mannose. GTP + D-Mannose 1-phosphate <=> Diphosphate + GDP-mannose (R00885, EC 2.7.7.13). Catalysed by mannose-1-phosphate guanylyltransferase: MSSIT_2618; mannose-1-phosphate guanylyltransferase / mannose-6-phosphate isomerase: MSSIT_3172.

Cysteine biosynthesis, serine => cysteine (module M00021, complete in this genome)
Step 1: L-Serine <=> O-Acetyl-L-serine. L-Serine + Acetyl-CoA <=> O-Acetyl-L-serine + CoA (R00586, EC 2.3.1.30). Catalysed by serine O-acetyltransferase: MSSIT_1489, MSSIT_1607, MSSIT_2071.
Step 2: O-Acetyl-L-serine + Hydrogen sulfide <=> L-Cysteine. O-Acetyl-L-serine + Hydrogen sulfide <=> L-Cysteine + Acetate (R00897, EC 2.5.1.47). Catalysed by cysteine synthase: MSSIT_1490.

CAM (Crassulacean acid metabolism), dark (module M00168, complete in this genome)
Step 1: Phosphoenolpyruvate + CO2 <=> Oxaloacetate. Orthophosphate + Oxaloacetate <=> H2O + Phosphoenolpyruvate + CO2 (R00345, EC 4.1.1.31). Catalysed by phosphoenolpyruvate carboxylase: MSSIT_2805.
Step 2: Oxaloacetate <=> (S)-Malate. (S)-Malate + NAD+ <=> Oxaloacetate + NADH + H+ (R00342, EC 1.1.1.37). Catalysed by malate dehydrogenase: MSSIT_0729.

UDP-ManNAcA biosynthesis, UDP-GlcNAc => UDP-ManNAcA (module M01014, complete in this genome)
Step 1: UDP-N-acetyl-alpha-D-glucosamine <=> UDP-N-acetyl-D-mannosamine (R00420, EC 5.1.3.14). Catalysed by UDP-N-acetylglucosamine 2-epimerase (non-hydrolysing): MSSIT_3773.
Step 2: UDP-N-acetyl-D-mannosamine <=> UDP-N-acetyl-D-mannosaminouronate. UDP-N-acetyl-D-mannosamine + 2 NAD+ + H2O <=> UDP-N-acetyl-D-mannosaminouronate + 2 NADH + 2 H+ (R03317, EC 1.1.1.336). Catalysed by UDP-N-acetyl-D-mannosaminuronic acid dehydrogenase: MSSIT_3740.

Cobalamin biosynthesis, anaerobic, uroporphyrinogen III => sirohydrochlorin => cobyrinate a,c-diamide (module M00924, partly present)
Step 1: Uroporphyrinogen III <=> Precorrin 2. 2 S-Adenosyl-L-methionine + Uroporphyrinogen III <=> 2 S-Adenosyl-L-homocysteine + Precorrin 2 (R03194, EC 2.1.1.107). Catalysed by uroporphyrin-III C-methyltransferase: MSSIT_2683.
Step 2: Precorrin 2 <=> Sirohydrochlorin. Precorrin 2 + NAD+ <=> Sirohydrochlorin + NADH + H+ (R03947, EC 1.3.1.76). Catalysed by precorrin-2 dehydrogenase: MSSIT_0494.
Step 3: Sirohydrochlorin <=> Cobalt-sirohydrochlorin. Sirohydrochlorin + Cobalt ion <=> Cobalt-sirohydrochlorin + 2 H+ (R05807, EC 4.99.1.3). Catalysed by sirohydrochlorin cobalto/nickelchelatase: MSSIT_1127, MSSIT_2845.
Step 4: Cobalt-sirohydrochlorin <=> Cobalt-factor III. Cobalt-sirohydrochlorin + S-Adenosyl-L-methionine <=> Cobalt-factor III + S-Adenosyl-L-homocysteine (R05808, EC 2.1.1.151). Catalysed by precorrin-2/cobalt-factor-2 C20-methyltransferase: MSSIT_3425.
Step 5: Cobalt-factor III <=> Cobalt-precorrin 4. S-Adenosyl-L-methionine + Cobalt-factor III + Reduced acceptor <=> S-Adenosyl-L-homocysteine + Cobalt-precorrin 4 + Acceptor (R11580, EC 2.1.1.272). Catalysed by precorrin-3B C17-methyltransferase / cobalt-factor III methyltransferase: MSSIT_3429.
Step 6: Cobalt-precorrin 4 <=> Cobalt-precorrin 5A. Cobalt-precorrin 4 + S-Adenosyl-L-methionine <=> Cobalt-precorrin 5A + S-Adenosyl-L-homocysteine (R05810, EC 2.1.1.271). Catalysed by precorrin-4/cobalt-precorrin-4 C11-methyltransferase: MSSIT_3426.
Step 7: Cobalt-precorrin 5A <=> Cobalt-precorrin 5B. Cobalt-precorrin 5A + H2O <=> Cobalt-precorrin 5B + Acetaldehyde (R07772, EC 3.7.1.12). Catalysed by cobalt-precorrin 5A hydrolase: MSSIT_3427, MSSIT_3428.
Step 8: Cobalt-precorrin 5B <=> Cobalt-precorrin 6. Cobalt-precorrin 5B + S-Adenosyl-L-methionine <=> Cobalt-precorrin 6 + S-Adenosyl-L-homocysteine (R07773, EC 2.1.1.195). Catalysed by cobalt-precorrin-5B (C1)-methyltransferase: MSSIT_0445.
Step 9: Cobalt-precorrin 6 <=> Cobalt-dihydro-precorrin 6. Reaction R05812. No gene is listed for this step.
Step 10: Cobalt-dihydro-precorrin 6 <=> Cobalt-precorrin 7. Cobalt-dihydro-precorrin 6 + S-Adenosyl-L-methionine <=> Cobalt-precorrin 7 + S-Adenosyl-L-homocysteine + CO2 (R07774, EC 2.1.1.196). Catalysed by cobalt-precorrin-6B (C15)-methyltransferase: MSSIT_3424.
Step 11: Cobalt-precorrin 7 <=> Cobalt-precorrin 8. Cobalt-precorrin 7 + S-Adenosyl-L-methionine <=> Cobalt-precorrin 8 + S-Adenosyl-L-homocysteine (R07775, EC 2.1.1.289). Catalysed by cobalt-precorrin-7 (C5)-methyltransferase: MSSIT_0444.
Step 12: Cobalt-precorrin 8 <=> Cobyrinate (R05814, EC 5.4.99.60). Catalysed by precorrin-8X/cobalt-precorrin-8 methylmutase: MSSIT_3430.
Step 13: Cobyrinate <=> Cob(II)yrinate a,c diamide. Cobyrinate + 2 L-Glutamine + 2 ATP + 2 H2O <=> Cob(II)yrinate a,c diamide + 2 L-Glutamate + 2 ADP + 2 Orthophosphate (R05815, EC 6.3.5.11). Catalysed by cobyrinic acid a,c-diamide synthase: MSSIT_0076.

De novo purine biosynthesis, PRPP + glutamine => IMP (module M00048, partly present)
Step 1: 5-Phospho-alpha-D-ribose 1-diphosphate + L-Glutamine <=> 5-Phosphoribosylamine. 5-Phosphoribosylamine + Diphosphate + L-Glutamate <=> L-Glutamine + 5-Phospho-alpha-D-ribose 1-diphosphate + H2O (R01072, EC 2.4.2.14). Catalysed by amidophosphoribosyltransferase: MSSIT_1119.
Step 2: 5-Phosphoribosylamine <=> 5'-Phosphoribosylglycinamide. ATP + 5-Phosphoribosylamine + Glycine <=> ADP + Orthophosphate + 5'-Phosphoribosylglycinamide (R04144, EC 6.3.4.13). Catalysed by phosphoribosylamine---glycine ligase: MSSIT_1267.
Step 3: 5'-Phosphoribosylglycinamide <=> 5'-Phosphoribosyl-N-formylglycinamide. 10-Formyltetrahydrofolate + 5'-Phosphoribosylglycinamide <=> Tetrahydrofolate + 5'-Phosphoribosyl-N-formylglycinamide (R04325, EC 2.1.2.2). Catalysed by phosphoribosylglycinamide formyltransferase 1: MSSIT_0271, MSSIT_1096.
Step 4: 5'-Phosphoribosyl-N-formylglycinamide <=> 2-(Formamido)-N1-(5'-phosphoribosyl)acetamidine. ATP + 5'-Phosphoribosyl-N-formylglycinamide + L-Glutamine + H2O <=> ADP + Orthophosphate + 2-(Formamido)-N1-(5'-phosphoribosyl)acetamidine + L-Glutamate (R04463, EC 6.3.5.3). Catalysed by phosphoribosylformylglycinamidine synthase subunit PurS: MSSIT_1839; phosphoribosylformylglycinamidine synthase subunit PurQ / glutaminase: MSSIT_1840; phosphoribosylformylglycinamidine synthase subunit PurL: MSSIT_3396.
Step 5: 2-(Formamido)-N1-(5'-phosphoribosyl)acetamidine <=> Aminoimidazole ribotide. ATP + 2-(Formamido)-N1-(5'-phosphoribosyl)acetamidine <=> ADP + Orthophosphate + Aminoimidazole ribotide (R04208, EC 6.3.3.1). Catalysed by phosphoribosylformylglycinamidine cyclo-ligase: MSSIT_0099.
Step 6: Aminoimidazole ribotide <=> 5-Carboxyamino-1-(5-phospho-D-ribosyl)imidazole. Reaction R07404. No gene is listed for this step.
Step 7: 5-Carboxyamino-1-(5-phospho-D-ribosyl)imidazole <=> 1-(5-Phospho-D-ribosyl)-5-amino-4-imidazolecarboxylate (R07405, EC 5.4.99.18). Catalysed by 5-(carboxyamino)imidazole ribonucleotide mutase: MSSIT_1671.
Step 8: 1-(5-Phospho-D-ribosyl)-5-amino-4-imidazolecarboxylate <=> 1-(5'-Phosphoribosyl)-5-amino-4-(N-succinocarboxamide)-imidazole. ATP + 1-(5-Phospho-D-ribosyl)-5-amino-4-imidazolecarboxylate + L-Aspartate <=> ADP + Orthophosphate + 1-(5'-Phosphoribosyl)-5-amino-4-(N-succinocarboxamide)-imidazole (R04591, EC 6.3.2.6). Catalysed by phosphoribosylaminoimidazole-succinocarboxamide synthase: MSSIT_3401.
Step 9: 1-(5'-Phosphoribosyl)-5-amino-4-(N-succinocarboxamide)-imidazole <=> 1-(5'-Phosphoribosyl)-5-amino-4-imidazolecarboxamide. 1-(5'-Phosphoribosyl)-5-amino-4-(N-succinocarboxamide)-imidazole <=> Fumarate + 1-(5'-Phosphoribosyl)-5-amino-4-imidazolecarboxamide (R04559, EC 4.3.2.2). Catalysed by adenylosuccinate lyase: MSSIT_3314.
Step 10: 1-(5'-Phosphoribosyl)-5-amino-4-imidazolecarboxamide <=> 1-(5'-Phosphoribosyl)-5-formamido-4-imidazolecarboxamide. 10-Formyltetrahydrofolate + 1-(5'-Phosphoribosyl)-5-amino-4-imidazolecarboxamide <=> Tetrahydrofolate + 1-(5'-Phosphoribosyl)-5-formamido-4-imidazolecarboxamide (R04560, EC 2.1.2.3). Catalysed by phosphoribosylaminoimidazolecarboxamide formyltransferase / IMP cyclohydrolase: MSSIT_3354. Alternatively: Formate + ATP + 1-(5'-Phosphoribosyl)-5-amino-4-imidazolecarboxamide <=> ADP + Orthophosphate + 1-(5'-Phosphoribosyl)-5-formamido-4-imidazolecarboxamide (R06975, EC 6.3.4.23). Catalysed by 5-formaminoimidazole-4-carboxamide-1-(beta)-D-ribofuranosyl 5'-monophosphate synthetase: MSSIT_0169, MSSIT_3096.
Step 11: 1-(5'-Phosphoribosyl)-5-formamido-4-imidazolecarboxamide <=> IMP. IMP + H2O <=> 1-(5'-Phosphoribosyl)-5-formamido-4-imidazolecarboxamide (R01127, EC 3.5.4.10). Catalysed by phosphoribosylaminoimidazolecarboxamide formyltransferase / IMP cyclohydrolase: MSSIT_3354.

Reductive citrate cycle (Arnon-Buchanan cycle) (module M00173, partly present)
Step 1: Acetyl-CoA <=> Pyruvate. 2 Reduced ferredoxin + Acetyl-CoA + CO2 + 2 H+ <=> 2 Oxidized ferredoxin + Pyruvate + CoA (R01196, EC 1.2.7.1, 1.2.7.11). Catalysed by pyruvate ferredoxin oxidoreductase alpha subunit: MSSIT_3923; pyruvate ferredoxin oxidoreductase beta subunit: MSSIT_2114, MSSIT_3922; pyruvate ferredoxin oxidoreductase delta subunit: MSSIT_3924; pyruvate ferredoxin oxidoreductase gamma subunit: MSSIT_3925; 2-oxoglutarate/2-oxoacid ferredoxin oxidoreductase subunit alpha: MSSIT_2644; 2-oxoglutarate/2-oxoacid ferredoxin oxidoreductase subunit beta: MSSIT_2643.
Step 2: Pyruvate <=> Phosphoenolpyruvate. ATP + Pyruvate + H2O <=> AMP + Phosphoenolpyruvate + Orthophosphate (R00199, EC 2.7.9.2). Catalysed by pyruvate, water dikinase: MSSIT_1999. Alternatively: ATP + Pyruvate + Orthophosphate <=> AMP + Phosphoenolpyruvate + Diphosphate (R00206, EC 2.7.9.1). Catalysed by pyruvate, orthophosphate dikinase: MSSIT_0521.
Step 3: Phosphoenolpyruvate <=> Oxaloacetate. Reaction R00345 (MSSIT_2805), as in step 1 of module M00168.
